D-galactose detoxification in an organism or community that the file does not name
Subsystem of Oscillatoria-nigro-viridis (paromita98/RECONSTRUCTION-OF-GENOME-SCALE-METABOLIC-MODEL), a genome-scale metabolic model of an organism or community that the file does not name. It holds 7 reactions and 3 genes.

1. UDPglucose 4-epimerase (rxn00214_c0), EC 5.1.3.2
   UDP-glucose <-> UDP-galactose  (cytosol)
   Genes: NC_019729_1_4256168_4257133

2. UTP:alpha-D-galactose-1-phosphate uridylyltransferase (rxn00355_c0), EC 2.7.7.64, 2.7.7.10
   UTP + D-Galactose 1-phosphate <-> PPi + UDP-galactose  (cytosol)
   Genes: NC_019729_1_1917244_1918260

3. UDP-N-acetyl-D-glucosamine 4-epimerase (rxn00295_c0), EC 5.1.3.2
   UDP-N-acetylglucosamine <-> UDP-N-acetyl-D-galactosamine  (cytosol)
   Genes: NC_019729_1_4256168_4257133

4. ATP:D-galactose 1-phosphotransferase (rxn00808_c0), EC 2.7.1.6
   ATP + Galactose -> H+ + ADP + D-Galactose 1-phosphate  (cytosol)
   Genes: NC_019729_1_317594_318505

5. dTDPglucose 4-epimerase (rxn02138_c0), EC 5.1.3.2
   dTDPglucose <-> dTDP-galactose  (cytosol)
   Genes: NC_019729_1_4256168_4257133

6. ATP:D-galactose 1-phosphotransferase (rxn15120_c0), EC 2.7.1.6
   ATP + beta D-Galactose -> H+ + ADP + D-Galactose 1-phosphate  (cytosol)
   Genes: NC_019729_1_317594_318505

7. ATP:D-galactose 1-phosphotransferase (rxn15121_c0), EC 2.7.1.6
   ATP + alpha-D-Galactose -> H+ + ADP + D-Galactose 1-phosphate  (cytosol)
   Genes: NC_019729_1_317594_318505